TCA cycle VIII (helicobacter) in Roseburia hominis
Subsystem of Generated by homology with MetaCyc database (JunGeng/Microbiota-D3), a genome-scale metabolic model of Roseburia hominis. It holds 3 reactions and 4 genes.

1. fumarase;fumarate hydratase;fumarase C;fumarase A;fumarase B, EC 4.2.1.2
   (S)-malate ⇌ fumarate + H2O  (system)
   Genes: WP_014078237.1

2. citrate synthase, EC 2.3.3.16, 2.3.3.1
   acetyl-CoA + oxaloacetate + H2O → citrate + CoA + H+  (system)
   Genes: WP_014079748.1 or WP_014080823.1

3. isocitrate dehydrogenase;NADP-dependent isocitrate dehydrogenase;NADP+-dependent isocitrate dehydrogenase, EC 1.1.1.42
   NADP+ + D-threo-isocitrate ⇌ 2-oxoglutarate + CO2 + NADPH  (system)
   Genes: WP_014079725.1

Genes: WP_014078237.1, WP_014079748.1, WP_014080823.1, WP_014079725.1